Cardiolipin Biosynthesis CL(20:4(5Z,8Z,11Z,14Z)/20:5(5Z,8Z,11Z,14Z,17Z)/22:5(7Z,10Z,13Z,16Z,19Z)/22:5(4Z,7Z,10Z,13Z,16Z)) (SMP0252059)

Organism: Homo sapiens
Category: Metabolite Pathway / Metabolic

Description
Cardiolipin (CL) is an important component of the inner mitochondrial membrane where it constitutes about 20% of the total lipid composition. It is essential for the optimal function of numerous enzymes that are involved in mitochondrial energy metabolism (Wikipedia). Cardiolipin biosynthesis occurs mainly in the mitochondria, but there also exists an alternative synthesis route for CDP-diacylglycerol that takes place in the endoplasmic reticulum. This second route may supplement this pathway. All membrane-localized enzymes are coloured dark green in the image. First, dihydroxyacetone phosphate (or glycerone phosphate) from glycolysis is used by the cytosolic enzyme glycerol-3-phosphate dehydrogenase [NAD(+)] to synthesize sn-glycerol 3-phosphate. Second, the mitochondrial outer membrane enzyme glycerol-3-phosphate acyltransferase esterifies an acyl-group to the sn-1 position of sn-glycerol 3-phosphate to form 1-acyl-sn-glycerol 3-phosphate (lysophosphatidic acid or LPA). Third, the enzyme 1-acyl-sn-glycerol-3-phosphate acyltransferase converts LPA into phosphatidic acid (PA or 1,2-diacyl-sn-glycerol 3-phosphate) by esterifying an acyl-group to the sn-2 position of the glycerol backbone. PA is then transferred to the inner mitochondrial membrane to continue cardiolipin synthesis. Fourth, magnesium-dependent phosphatidate cytidylyltransferase catalyzes the conversion of PA into CDP-diacylglycerol. Fifth, CDP-diacylglycerol--glycerol-3-phosphate 3-phosphatidyltransferase synthesizes phosphatidylglycerophosphate (PGP). Sixth, phosphatidylglycerophosphatase and protein-tyrosine phosphatase dephosphorylates PGP to form phosphatidylglycerol (PG). Last, cardiolipin synthase catalyzes the synthesis of cardiolipin by transferring a phosphatidyl group from a second CDP-diacylglycerol to PG. It requires a divalent metal cation cofactor.

Reactions among these elements
1. Dihydroxyacetone phosphate + NADH => Glycerol 3-phosphate + NAD; enzyme: Glycerol-3-phosphate dehydrogenase [NAD(+)], cytoplasmic (GPD1)
2. CDP-DG(20:4(5Z,8Z,11Z,14Z)/20:5(5Z,8Z,11Z,14Z,17Z)) + Glycerol 3-phosphate => PGP(20:4(5Z,8Z,11Z,14Z)/20:5(5Z,8Z,11Z,14Z,17Z)) + Cytidine monophosphate; enzyme: CDP-diacylglycerol--glycerol-3-phosphate 3-phosphatidyltransferase, mitochondrial
3. Arachidonyl-CoA + Glycerol 3-phosphate => Coenzyme A + LysoPA(20:4(5Z,8Z,11Z,14Z)/0:0); enzyme: Glycerol-3-phosphate acyltransferase (GPAM)
4. LysoPA(20:4(5Z,8Z,11Z,14Z)/0:0) + Eicosapentaenoyl-CoA => Coenzyme A + PA(20:4(5Z,8Z,11Z,14Z)/20:5(5Z,8Z,11Z,14Z,17Z)); enzyme: 1-Acyl-sn-glycerol-3-phosphate acyltransferase epsilon

Proteins
Glycerol-3-phosphate dehydrogenase [NAD(+)], cytoplasmic (GPD1, P21695); 1-Acyl-sn-glycerol-3-phosphate acyltransferase epsilon (AGPAT5, Q9NUQ2); Phosphatidate cytidylyltransferase 2 (CDS2, O95674); CDP-diacylglycerol--glycerol-3-phosphate 3-phosphatidyltransferase, mitochondrial (PGS1, Q32NB8); Phosphatidylglycerophosphatase and protein-tyrosine phosphatase 1 (PTPMT1, Q8WUK0); Cardiolipin synthase (CRLS1, Q9UJA2); Glycerol-3-phosphate acyltransferase

Genes in the diagram
GPAM

Metabolites
Arachidonyl-CoA; CDP-DG(20:4(5Z,8Z,11Z,14Z)/20:5(5Z,8Z,11Z,14Z,17Z)); CDP-DG(22:5(7Z,10Z,13Z,16Z,19Z)/22:5(4Z,7Z,10Z,13Z,16Z)); Coenzyme A; Cytidine monophosphate; Cytidine triphosphate; Dihydroxyacetone phosphate; Eicosapentaenoyl-CoA; Glycerol 3-phosphate; Hydrogen Ion; LysoPA(20:4(5Z,8Z,11Z,14Z)/0:0); NAD; NADH; PA(20:4(5Z,8Z,11Z,14Z)/20:5(5Z,8Z,11Z,14Z,17Z)); PG(16:0/16:0); PGP(20:4(5Z,8Z,11Z,14Z)/20:5(5Z,8Z,11Z,14Z,17Z)); Phosphate; Pyrophosphate; Water

References
PMID 16678169, PMID 21173190, PMID 22409430, PMID 18238778, PMID 16460752, PMID 24549054, PMID 7772607, PMID 14702039, PMID 17974005